One subsystem of Path2Models BMID000000140646, a genome-scale metabolic model of Erwinia amylovora (strain ATCC 49946 / CCPPB 0273 / Ea273 / 27-3): 8 reactions and 14 genes.
The model assigns no subsystems; reactions are grouped by the KEGG pathway of their KEGG reaction, so a group may be only a fragment of its pathway. Arrows are two-way because the pipeline did not curate directions.

- H(+) + 3-phospho-D-glycerate + ADP <=> D-glycerate + ATP in the intracellular. ATP:(R)-glycerate 3-phosphotransferase (EC 2.7.1.31), encoded by EAM_2709 or MetaCyc_GJAV_2795_MONOMER.
- H2O + D-glyceraldehyde + NAD(+) <=> 2 H(+) + NADH(2-) + D-glycerate in the intracellular. D-Glyceraldehyde:NAD+ oxidoreductase (EC 1.2.1.3), encoded by EAM_2048.
- a 1,2-diacylglycerol-3-phosphate + CoA <=> 1-acyl-sn-glycerol 3-phosphate + acyl-CoA in the intracellular. acyl-CoA:1-acyl-sn-glycerol-3-phosphate 2-O-acyltransferase (EC 2.3.1.51), encoded by EAM_2964 or MetaCyc_GJAV_3054_MONOMER.
- CoA + 1-acyl-sn-glycerol 3-phosphate <=> acyl-CoA + sn-glycerol 3-phosphate(2-) in the intracellular. acyl-CoA:sn-glycerol-3-phosphate 1-O-acyltransferase (EC 2.3.1.15), encoded by EAM_0262 or EAM_1455 or EAM_3001 or MetaCyc_GJAV_291_MONOMER.
- H(+) + sn-glycerol 3-phosphate(2-) + ADP <=> ATP + alditol in the intracellular. ATP:glycerol 3-phosphotransferase (EC 2.7.1.30), encoded by EAM_0118 or MetaCyc_GJAV_123_MONOMER.
- H2O + sn-glycerol 3-phosphate(2-) <=> alditol + phosphate in the intracellular. sn-glycerol-3-phosphate phosphohydrolase (EC 3.1.3.21), encoded by EAM_0118.
- H(+) + a 1,2-diacylglycerol-3-phosphate + ADP <=> ATP + 1,2-diacyl-sn-glycerol in the intracellular. ATP:1,2-diacylglycerol 3-phosphotransferase (EC 2.7.1.107), encoded by EAM_0263 or MetaCyc_GJAV_292_MONOMER or MetaCyc_GJAV_2260_MONOMER.
- 1,2-diacyl-sn-glycerol + phosphate <=> a 1,2-diacylglycerol-3-phosphate + H2O in the intracellular. 1,2-diacyl-sn-glycerol 3-phosphate phosphohydrolase (EC 3.1.3.4, 3.1.3.81), encoded by EAM_0263.

Subsystem: Glycerolipid metabolism